One subsystem of GCA_000026225.1 (dienerlab/2026_strain_course), a genome-scale metabolic model of an organism or community that the file does not name: 6 reactions and 9 genes.

1. N2-Acetyl-L-ornithine amidohydrolase, EC 3.5.1.16
   H2O + N-Acetylornithine <-> Acetate + Ornithine  (cytosol)
   Genes: CU928158_2_3593

2. N-acetyl-L-citrulline amidohydrolase, EC 3.5.1.16
   H2O + N-Acetyl-L-citrulline <-> Acetate + Citrulline  (cytosol)
   Genes: CU928158_2_3593

3. N2-Acetyl-L-ornithine:2-oxoglutarate aminotransferase, EC 2.6.1.11
   2-Oxoglutarate + N-Acetylornithine <-> L-Glutamate + 2-Acetamido-5-oxopentanoate  (cytosol)
   Genes: CU928158_2_1231 or CU928158_2_2876 or CU928158_2_3162 or CU928158_2_381

4. Acetyl-CoA:L-glutamate N-acetyltransferase, EC 2.3.1.1
   L-Glutamate + Acetyl-CoA -> H+ + CoA + N-Acetyl-L-glutamate  (cytosol)
   Genes: CU928158_2_235 or CU928158_2_3590

5. ATP:N-acetyl-L-glutamate 5-phosphotransferase, EC 2.7.2.8
   ATP + N-Acetyl-L-glutamate <-> ADP + n-acetylglutamyl-phosphate  (cytosol)
   Genes: CU928158_2_3591

6. N-acetyl-L-glutamate-5-semialdehyde:NADP+ 5-oxidoreductase (phosphrylating), EC 1.2.1.38
   Phosphate + NADP + 2-Acetamido-5-oxopentanoate <-> H+ + NADPH + n-acetylglutamyl-phosphate  (cytosol)
   Genes: CU928158_2_3592

Genes: CU928158_2_235, CU928158_2_3590, CU928158_2_3593, CU928158_2_1231, CU928158_2_2876, CU928158_2_3162, CU928158_2_381, CU928158_2_3591, CU928158_2_3592

Subsystem: L-ornithine biosynthesis I